AGORA2 Streptococcus pneumoniae 2072047: Starch and sucrose metabolism
Organism: Streptococcus pneumoniae 2072047
20 reactions and 9 genes.

reaction | equation | compartment | EC | gene rule | PMID
Amylomaltase (maltotriose) | Maltose + maltotriose => D-glucose + Maltotetraose | cytosol | 2.4.1.25 | AMCSP08_RS14140 | -
beta-glucosidase (methyl-alpha-D-glucoside) | H2O + alpha-Methyl-D-glucoside <=> D-glucose + methanol | cytosol | 3.2.1.21 | AMCSP08_RS05800 or AMCSP08_RS13175 | -
beta-glucosidase | H2O + beta-Methylglucoside <=> D-glucose + methanol | cytosol | 3.2.1.21 | AMCSP08_RS05800 or AMCSP08_RS13175 | -
Amylomaltase (maltotetraose) | Maltose + Maltotetraose => D-glucose + maltopentaose | cytosol | 2.4.1.25 | AMCSP08_RS14140 | -
Amylomaltase (maltopentaose) | Maltose + maltopentaose => D-glucose + Maltohexaose | cytosol | 2.4.1.25 | AMCSP08_RS14140 | -
Amylomaltase (maltohexaose) | Maltose + Maltohexaose => D-glucose + maltoheptaose | cytosol | 2.4.1.25 | AMCSP08_RS14140 | -
Maltodextrin phosphorylase (maltoheptaose) | maltoheptaose + phosphate <=> D-Glucose 1-phosphate + Maltohexaose | cytosol | 2.4.1.1 | AMCSP08_RS14135 | -
Maltodextrin phosphorylase (maltopentaose) | maltopentaose + phosphate <=> D-Glucose 1-phosphate + Maltotetraose | cytosol | 2.4.1.1 | AMCSP08_RS14135 | -
Maltodextrin phosphorylase (maltohexaose) | Maltohexaose + phosphate <=> D-Glucose 1-phosphate + maltopentaose | cytosol | 2.4.1.1 | AMCSP08_RS14135 | -
Alpha-Amylase, Extracellular (Glygn2 -> Glygn4) | glycogen, structure 2 (glycogenin-1,6-{7[1,4-Glc], 4[1,4-Glc]}) + 8 H2O => 8 D-glucose + glycogen, structure 4 (glycogenin-1,6-{2[1,4-Glc], [1,4-Glc]}) | extracellular space | - | - | -
Oligo-1, 6-Glucosidase (Glygn4 -> Glygn5), Extracellular | glycogen, structure 4 (glycogenin-1,6-{2[1,4-Glc], [1,4-Glc]}) + H2O => D-glucose + glycogen, structure 5 (glycogenin-2[1,4-Glc]) | extracellular space | - | - | -
Glucoamylase, Extracellular (Glygn5 -> Malt) | glycogen, structure 5 (glycogenin-2[1,4-Glc]) + H2O => Tyr-194 of apo-glycogenin protein (primer for glycogen synthesis) + Maltose | extracellular space | - | - | -
1,4-beta-D-Glucan glucohydrolase | cellobiose + H2O => 2 D-glucose | cytosol | 3.2.1.21 | AMCSP08_RS13175 or AMCSP08_RS05800 | -
beta-fructofuranosidase | H2O + Sucrose 6-phosphate => D-Fructose + D-Glucose 6-phosphate | cytosol | 3.2.1.26 | - | -
glycogen synthase (ADPGlc) | ADP alpha-D-glucoside(2-) => ADP + Glycogen + H+ | cytosol | 2.4.1.21 | AMCSP08_RS09495 | -
glycogen phosphorylase | Glycogen + phosphate => D-Glucose 1-phosphate | cytosol | - | AMCSP08_RS14135 | -
Alpha-Glucosidase | H2O + Maltose => 2 D-glucose | cytosol | 3.2.1.20 | AMCSP08_RS05995 | -
maltose-6-phosphate hydrolase | H2O + Maltose 6-phosphate => D-Glucose 6-phosphate + D-glucose | cytosol | 3.2.1.122 | - | -
maltose O-acetyltransferase | Acetyl-CoA + Maltose <=> Acetyl-maltose + CoA | cytosol | 2.3.1.79 | AMCSP08_RS12610 | -
trehalose-6-phosphate hydrolase | H2O + alpha,alpha-Trehalose 6-phosphate => D-Glucose 6-phosphate + D-glucose | cytosol | 3.2.1.93 | AMCSP08_RS12935 or AMCSP08_RS14990 | -